SRR9222409.asm1 (Gibbons-Lab/2021_microbiome_course_data): Purine and Pyrimidine Biosynthesis
Organism: an organism or community that the file does not name
28 reactions and 32 genes.
The model file names no subsystems; reactions are grouped by the subsystem or pathway that their identifiers have in BiGG, VMH, KEGG or MetaCyc, so a group may be only a fragment of its pathway.

- L-Aspartate + GTP + IMP -> N6-(1,2-Dicarboxyethyl)-AMP + GDP + 2 H+ + Phosphate in the cytosol. Adenylosuccinate synthase (EC 6.3.4.4), encoded by k141_83_62.
- N6-(1,2-Dicarboxyethyl)-AMP <-> AMP + Fumarate in the cytosol. Adenylsuccinate lyase (EC 4.3.2.2), encoded by k141_93_81.
- (S)-2-[5-Amino-1-(5-phospho-D-ribosyl)imidazole-4-carboxamido]succinate <-> 5-Amino-1-(5-Phospho-D-ribosyl)imidazole-4-carboxamide + Fumarate in the cytosol. Adenylosuccinate lyase (EC 4.3.2.2), encoded by k141_93_81.
- 10-Formyltetrahydrofolate + 5-Amino-1-(5-Phospho-D-ribosyl)imidazole-4-carboxamide <-> 5-Formamido-1-(5-phospho-D-ribosyl)imidazole-4-carboxamide + 5,6,7,8-Tetrahydrofolate in the cytosol. Phosphoribosylaminoimidazolecarboxamide formyltransferase (EC 2.1.2.3), encoded by k141_42_42.
- H2O + IMP <-> 5-Formamido-1-(5-phospho-D-ribosyl)imidazole-4-carboxamide in the cytosol. IMP cyclohydrolase (EC 2.1.2.3, 3.5.4.10), encoded by k141_42_42.
- 10-Formyltetrahydrofolate + N1-(5-Phospho-D-ribosyl)glycinamide <-> N2-Formyl-N1-(5-phospho-D-ribosyl)glycinamide + H+ + 5,6,7,8-Tetrahydrofolate in the cytosol. Phosphoribosylglycinamide formyltransferase (EC 2.1.2.2), encoded by k141_112_49 or k141_43_42 or k141_82_185.
- ATP + N2-Formyl-N1-(5-phospho-D-ribosyl)glycinamide + L-Glutamine + H2O -> ADP + 2-(Formamido)-N1-(5-phospho-D-ribosyl)acetamidine + L-Glutamate + 2 H+ + Phosphate in the cytosol. Phosphoribosylformylglycinamidine synthase (EC 6.3.5.3), encoded by k141_0_205.
- ATP + 2-(Formamido)-N1-(5-phospho-D-ribosyl)acetamidine -> ADP + 5-amino-1-(5-phospho-D-ribosyl)imidazole + H+ + Phosphate in the cytosol. Phosphoribosylaminoimidazole synthase (EC 6.3.3.1), encoded by k141_82_185.
- 5-amino-1-(5-phospho-D-ribosyl)imidazole + ATP + Bicarbonate -> 5-phosphoribosyl-5-carboxyaminoimidazole + ADP + H+ + Phosphate in the cytosol. Phosphoribosylaminoimidazole carboxylase (EC 6.3.4.18), encoded by k141_43_42 or k141_82_102.
- 5-amino-1-(5-phospho-D-ribosyl)imidazole-4-carboxylate <-> 5-phosphoribosyl-5-carboxyaminoimidazole in the cytosol. Phosphoribosylaminoimidazole carboxylase (mutase rxn) (EC 5.4.99.18), encoded by k141_82_102.
- (S)-Dihydroorotate + Fumarate -> Orotate + Succinate in the cytosol. Fumarate dependent DHORD (EC 1.3.98.1), encoded by k141_24_124 or k141_79_116.
- Orotidine 5'-phosphate + Diphosphate <-> Orotate + 5-Phospho-alpha-D-ribose 1-diphosphate in the cytosol. Orotate phosphoribosyltransferase (EC 2.4.2.10), encoded by k141_93_49.
- L-Glutamine + H2O + 5-Phospho-alpha-D-ribose 1-diphosphate -> L-Glutamate + Diphosphate + 5-Phospho-beta-D-ribosylamine in the cytosol. Glutamine phosphoribosyldiphosphate amidotransferase (EC 2.4.2.14), encoded by k141_55_18 or k141_99_53.
- ATP + Glycine + 5-Phospho-beta-D-ribosylamine <-> ADP + N1-(5-Phospho-D-ribosyl)glycinamide + H+ + Phosphate in the cytosol. Phosphoribosylglycinamide synthase (EC 6.3.4.13), encoded by k141_82_185.
- ATP + Formate + N1-(5-Phospho-D-ribosyl)glycinamide -> ADP + N2-Formyl-N1-(5-phospho-D-ribosyl)glycinamide + H+ + Phosphate in the cytosol. GAR transformylase-T (EC 2.1.2.-), encoded by k141_43_42.
- L-Aspartate + Carbamoyl phosphate -> N-Carbamoyl-L-aspartate + H+ + Phosphate in the cytosol. Aspartate carbamoyltransferase (EC 2.1.3.2), encoded by k141_48_26 or k141_55_20 or (k141_34_16 and k141_48_26) or (k141_48_25 and k141_48_26).
- (S)-Dihydroorotate + H2O <-> N-Carbamoyl-L-aspartate + H+ in the cytosol. Dihydroorotase (EC 3.5.2.3), encoded by k141_23_8 or k141_34_16 or k141_55_20.
- ATP + L-Glutamine + H2O + UTP -> ADP + CTP + L-Glutamate + 2 H+ + Phosphate in the cytosol. CTP synthase (glutamine) (EC 6.3.4.2), encoded by k141_79_89.
- (S)-Dihydroorotate + Ubiquinone-8 -> Orotate + Ubiquinol-8 in the cytosol. Dihydoorotic acid dehydrogenase (quinone8), encoded by k141_24_125 or k141_24_185 or (k141_24_124 and k141_24_125) or (k141_24_125 and k141_79_116).
- (S)-Dihydroorotate + Menaquinone 8 -> Menaquinol 8 + Orotate in the cytosol. Dihydroorotic acid (menaquinone-8), encoded by k141_24_185 or (k141_24_124 and k141_24_125).
- (S)-Dihydroorotate + O2 -> Hydrogen peroxide + Orotate in the cytosol. Dihydoorotic acid dehydrogenase  irreversible (EC 1.3.99.11), encoded by k141_24_124.
- H2O + IMP + NAD+ -> H+ + NADH + Xanthosine 5'-phosphate in the cytosol. IMP dehydrogenase (EC 1.1.1.205), encoded by k141_59_88 or k141_9_123.
- ATP + Ammonium + Xanthosine 5'-phosphate -> AMP + GMP + 2 H+ + Diphosphate in the cytosol. GMP synthase (EC 6.3.5.2), encoded by k141_20_10 or k141_75_39 or k141_75_40.
- DATP + GMP <-> DADP + GDP in the cytosol. Guanylate kinase  GMPdATP (EC 2.7.4.8), encoded by k141_23_85.
- ATP + L-Glutamine + H2O + Xanthosine 5'-phosphate -> AMP + L-Glutamate + GMP + 2 H+ + Diphosphate in the cytosol. GMP synthase (EC 6.3.5.2), encoded by k141_20_10 or k141_75_39 or k141_75_40.
- H+ + Orotidine 5'-phosphate -> CO2 + UMP in the cytosol. Orotidine-5'-phosphate decarboxylase (EC 4.1.1.23), encoded by k141_83_143.
- 5-amino-1-(5-phospho-D-ribosyl)imidazole-4-carboxylate + L-Aspartate + ATP -> (S)-2-[5-Amino-1-(5-phospho-D-ribosyl)imidazole-4-carboxamido]succinate + ADP + H+ + Phosphate in the cytosol. Phosphoribosylaminoimidazolesuccinocarboxamide synthase (EC 6.3.2.6), encoded by k141_83_271.
- Alpha-D-Ribose 5-phosphate + Uracil <-> H2O + Pseudouridine 5 phosphate in the cytosol. YUMP synthetase, encoded by k141_9_141 or (k141_0_59 and k141_93_82).

Genes: k141_93_81, k141_83_62, k141_42_42, k141_43_42, k141_82_102, k141_48_26, k141_55_20, k141_34_16, k141_48_25, k141_79_89, k141_24_125, k141_24_185, k141_24_124, k141_79_116, k141_23_8, k141_112_49, k141_82_185, k141_23_85, k141_55_18, k141_99_53, k141_20_10, k141_75_39, k141_75_40, k141_59_88, k141_9_123, k141_83_143, k141_93_49, k141_83_271, k141_0_205, k141_9_141, k141_0_59, k141_93_82